Carbon metabolism - Nocardiopsis akebiae
KEGG pathway nake01200
Organism: Nocardiopsis akebiae (Prokaryotes > Bacteria > Actinomycetota > Nocardiopsis)
Projected from a reference pathway through KEGG orthologs, so not all of it need apply to this organism.
Class: Pathway map

[Pentose phosphate pathway (Pentose phosphate cycle) (module M00004, complete in this genome)]
1) beta-D-Glucose 6-phosphate => D-Glucono-1,5-lactone 6-phosphate. beta-D-Glucose 6-phosphate + NADP+ <=> D-Glucono-1,5-lactone 6-phosphate + NADPH + H+ (R02736, EC 1.1.1.363, 1.1.1.49). Catalysed by glucose-6-phosphate 1-dehydrogenase: zwf (KGD83_01445), KGD83_10720. Alternatively: beta-D-Glucose 6-phosphate + NAD+ <=> D-Glucono-1,5-lactone 6-phosphate + NADH + H+ (R10907, EC 1.1.1.363). Catalysed by glucose-6-phosphate 1-dehydrogenase: zwf, KGD83_10720.
2) D-Glucono-1,5-lactone 6-phosphate => 6-Phospho-D-gluconate. D-Glucono-1,5-lactone 6-phosphate + H2O <=> 6-Phospho-D-gluconate (R02035, EC 3.1.1.31). Catalysed by 6-phosphogluconolactonase: pgl (KGD83_10710).
3) 6-Phospho-D-gluconate => D-Ribulose 5-phosphate. 6-Phospho-D-gluconate + NADP+ <=> D-Ribulose 5-phosphate + CO2 + NADPH + H+ (R01528, EC 1.1.1.44). Catalysed by 6-phosphogluconate dehydrogenase: gnd (KGD83_00780). Alternatively: 6-Phospho-D-gluconate + NAD+ <=> D-Ribulose 5-phosphate + CO2 + NADH + H+ (R10221, EC 1.1.1.343). Catalysed by 6-phosphogluconate dehydrogenase: gnd.
4) D-Ribulose 5-phosphate <=> D-Xylulose 5-phosphate (R01529, EC 5.1.3.1). Catalysed by ribulose-phosphate 3-epimerase: rpe (KGD83_21320).
5) From the product of step 3: D-Ribulose 5-phosphate <=> D-Ribose 5-phosphate. D-Ribose 5-phosphate <=> D-Ribulose 5-phosphate (R01056, EC 5.3.1.6). Catalysed by ribose 5-phosphate isomerase B: KGD83_08030.
6) D-Ribose 5-phosphate + D-Xylulose 5-phosphate <=> Sedoheptulose 7-phosphate + D-Glyceraldehyde 3-phosphate. Sedoheptulose 7-phosphate + D-Glyceraldehyde 3-phosphate <=> D-Ribose 5-phosphate + D-Xylulose 5-phosphate (R01641, EC 2.2.1.1). Catalysed by transketolase: KGD83_05215, KGD83_05220, KGD83_10730, KGD83_13075, KGD83_13080.
7) Sedoheptulose 7-phosphate + D-Glyceraldehyde 3-phosphate <=> D-Erythrose 4-phosphate + D-Fructose 6-phosphate (R08575, EC 2.2.1.2). Catalysed by transaldolase: tal (KGD83_10725).
8) D-Erythrose 4-phosphate + D-Xylulose 5-phosphate <=> D-Fructose 6-phosphate + D-Glyceraldehyde 3-phosphate. D-Fructose 6-phosphate + D-Glyceraldehyde 3-phosphate <=> D-Erythrose 4-phosphate + D-Xylulose 5-phosphate (R01067, EC 2.2.1.1). Catalysed by transketolase: KGD83_05215, KGD83_05220, KGD83_10730, KGD83_13075, KGD83_13080.
9) D-Fructose 6-phosphate <=> alpha-D-Glucose 6-phosphate. alpha-D-Glucose 6-phosphate <=> D-Fructose 6-phosphate (R13199, EC 5.3.1.9). Catalysed by glucose-6-phosphate isomerase: pgi (KGD83_12720).
10) alpha-D-Glucose 6-phosphate <=> beta-D-Glucose 6-phosphate (R02739, EC 5.3.1.9). Catalysed by glucose-6-phosphate isomerase: pgi.

[Glycolysis (Embden-Meyerhof pathway), glucose => pyruvate (module M00001, complete in this genome)]
1) alpha-D-Glucose => alpha-D-Glucose 6-phosphate. ATP + alpha-D-Glucose <=> ADP + alpha-D-Glucose 6-phosphate (R01786, EC 2.7.1.2). Catalysed by glucokinase: KGD83_09970, KGD83_13790, KGD83_25935. Alternatively: Polyphosphate + alpha-D-Glucose <=> Polyphosphate + alpha-D-Glucose 6-phosphate (R02189, EC 2.7.1.63). Catalysed by polyphosphate glucokinase: KGD83_18390.
2) alpha-D-Glucose 6-phosphate <=> D-Fructose 6-phosphate. Reaction R13199 (pgi), as in step 9 of module M00004.
3) D-Fructose 6-phosphate => D-Fructose 1,6-bisphosphate. ATP + D-Fructose 6-phosphate <=> ADP + D-Fructose 1,6-bisphosphate (R00756, EC 2.7.1.11). Catalysed by ATP-dependent phosphofructokinase / diphosphate-dependent phosphofructokinase: KGD83_10010.
4) D-Fructose 1,6-bisphosphate <=> Glycerone phosphate + D-Glyceraldehyde 3-phosphate (R01068, EC 4.1.2.13). Catalysed by fructose-bisphosphate aldolase, class II: fbaA (KGD83_01990), KGD83_13800.
5) Glycerone phosphate <=> D-Glyceraldehyde 3-phosphate. D-Glyceraldehyde 3-phosphate <=> Glycerone phosphate (R01015, EC 5.3.1.1). Catalysed by triosephosphate isomerase (TIM): tpiA (KGD83_10550).
6) D-Glyceraldehyde 3-phosphate <=> 3-Phospho-D-glyceroyl phosphate. D-Glyceraldehyde 3-phosphate + Orthophosphate + NAD+ <=> 3-Phospho-D-glyceroyl phosphate + NADH + H+ (R01061, EC 1.2.1.12). Catalysed by glyceraldehyde 3-phosphate dehydrogenase (phosphorylating): gap (KGD83_10540).
7) 3-Phospho-D-glyceroyl phosphate <=> 3-Phospho-D-glycerate. ATP + 3-Phospho-D-glycerate <=> ADP + 3-Phospho-D-glyceroyl phosphate (R01512, EC 2.7.2.3). Catalysed by phosphoglycerate kinase: KGD83_10545.
8) 3-Phospho-D-glycerate <=> 2-Phospho-D-glycerate. 2-Phospho-D-glycerate <=> 3-Phospho-D-glycerate (R01518, EC 5.4.2.11, 5.4.2.12). Catalysed by 2,3-bisphosphoglycerate-dependent phosphoglycerate mutase: KGD83_03320; 2,3-bisphosphoglycerate-independent phosphoglycerate mutase: gpmI (KGD83_08785).
9) 2-Phospho-D-glycerate <=> Phosphoenolpyruvate. 2-Phospho-D-glycerate <=> Phosphoenolpyruvate + H2O (R00658, EC 4.2.1.11). Catalysed by enolase 1/2/3: eno (KGD83_25465).
10) Phosphoenolpyruvate => Pyruvate. ATP + Pyruvate <=> ADP + Phosphoenolpyruvate (R00200, EC 2.7.1.40). Catalysed by pyruvate kinase: pyk (KGD83_09780).

[Citrate cycle (TCA cycle, Krebs cycle) (module M00009, complete in this genome)]
1) Acetyl-CoA + Oxaloacetate <=> Citrate. Citrate + CoA <=> Acetyl-CoA + H2O + Oxaloacetate (R00351, EC 2.3.3.1). Catalysed by citrate synthase: KGD83_02960.
2) Citrate => Isocitrate. Citrate <=> cis-Aconitate + H2O (R01325, EC 4.2.1.3). Catalysed by aconitate hydratase: acnA (KGD83_11270), KGD83_27090. Then: Isocitrate <=> cis-Aconitate + H2O (R01900, EC 4.2.1.3). Catalysed by aconitate hydratase: acnA, KGD83_27090. Alternatively: Citrate <=> Isocitrate (R01324, EC 4.2.1.3). Catalysed by aconitate hydratase: acnA, KGD83_27090.
3) Isocitrate => 2-Oxoglutarate. Isocitrate + NADP+ <=> Oxalosuccinate + NADPH + H+ (R01899, EC 1.1.1.42). Catalysed by isocitrate dehydrogenase: KGD83_05430. Then: Oxalosuccinate <=> 2-Oxoglutarate + CO2 (R00268, EC 1.1.1.42). Catalysed by isocitrate dehydrogenase: KGD83_05430. Alternatively: Isocitrate + NADP+ <=> 2-Oxoglutarate + CO2 + NADPH + H+ (R00267, EC 1.1.1.42). Catalysed by isocitrate dehydrogenase: KGD83_05430.
4) 2-Oxoglutarate + Enzyme N6-(lipoyl)lysine => [Dihydrolipoyllysine-residue succinyltransferase] S-succinyldihydrolipoyllysine. 2-Oxoglutarate + Thiamin diphosphate <=> 3-Carboxy-1-hydroxypropyl-ThPP + CO2 (R00621, EC 1.2.4.2). Catalysed by multifunctional 2-oxoglutarate metabolism enzyme: KGD83_06805. Then: 3-Carboxy-1-hydroxypropyl-ThPP + Enzyme N6-(lipoyl)lysine <=> [Dihydrolipoyllysine-residue succinyltransferase] S-succinyldihydrolipoyllysine + Thiamin diphosphate (R03316, EC 1.2.4.2). Catalysed by multifunctional 2-oxoglutarate metabolism enzyme: KGD83_06805. Alternatively: 2-Oxoglutarate + Enzyme N6-(lipoyl)lysine <=> [Dihydrolipoyllysine-residue succinyltransferase] S-succinyldihydrolipoyllysine + CO2 (R01700, EC 1.2.4.2). Catalysed by multifunctional 2-oxoglutarate metabolism enzyme: KGD83_06805.
5) [Dihydrolipoyllysine-residue succinyltransferase] S-succinyldihydrolipoyllysine => Succinyl-CoA + Enzyme N6-(dihydrolipoyl)lysine. Succinyl-CoA + Enzyme N6-(dihydrolipoyl)lysine <=> CoA + [Dihydrolipoyllysine-residue succinyltransferase] S-succinyldihydrolipoyllysine (R02570, EC 2.3.1.61). Catalysed by multifunctional 2-oxoglutarate metabolism enzyme: KGD83_06805.
6) Enzyme N6-(dihydrolipoyl)lysine => Enzyme N6-(lipoyl)lysine. Enzyme N6-(dihydrolipoyl)lysine + NAD+ <=> Enzyme N6-(lipoyl)lysine + NADH + H+ (R07618, EC 1.8.1.4). Catalysed by dihydrolipoyl dehydrogenase: lpdA (KGD83_20885), lpdA (KGD83_28200).
  Alternative to steps 4-5: 2-Oxoglutarate <=> Succinyl-CoA. 2 Reduced ferredoxin + Succinyl-CoA + CO2 + 2 H+ <=> 2 Oxidized ferredoxin + 2-Oxoglutarate + CoA (R01197, EC 1.2.7.11, 1.2.7.3). Catalysed by 2-oxoglutarate/2-oxoacid ferredoxin oxidoreductase subunit alpha: KGD83_26310; 2-oxoglutarate/2-oxoacid ferredoxin oxidoreductase subunit beta: KGD83_26315.
7) Succinyl-CoA <=> Succinate. ATP + Succinate + CoA <=> ADP + Orthophosphate + Succinyl-CoA (R00405, EC 6.2.1.5). Catalysed by succinyl-CoA synthetase alpha subunit: sucD (KGD83_04655), sucD (KGD83_25505); succinyl-CoA synthetase beta subunit: sucC (KGD83_04650), sucC (KGD83_25510).
8) Succinate <=> Fumarate. Quinone + Succinate <=> Hydroquinone + Fumarate (R02164, EC 1.3.5.1). Catalysed by succinate dehydrogenase flavoprotein subunit: KGD83_05570, KGD83_05590; succinate dehydrogenase iron-sulfur subunit: KGD83_05565, KGD83_05595; succinate dehydrogenase cytochrome b subunit: KGD83_05585.
9) Fumarate <=> (S)-Malate. (S)-Malate <=> Fumarate + H2O (R01082, EC 4.2.1.2). Catalysed by fumarate hydratase, class II: KGD83_25270.
10) (S)-Malate <=> Oxaloacetate. (S)-Malate + NAD+ <=> Oxaloacetate + NADH + H+ (R00342, EC 1.1.1.37). Catalysed by malate dehydrogenase: KGD83_21870.

[Glyoxylate cycle (module M00012, complete in this genome)]
1) Acetyl-CoA + Oxaloacetate <=> Citrate. Reaction R00351 (KGD83_02960), as in step 1 of module M00009.
2) Citrate => cis-Aconitate. Reaction R01325 (acnA, KGD83_27090), as in step 2 of module M00009.
3) cis-Aconitate => Isocitrate. Reaction R01900 (acnA, KGD83_27090), as in step 2 of module M00009.
4) Isocitrate => Glyoxylate. Isocitrate <=> Succinate + Glyoxylate (R00479, EC 4.1.3.1). Catalysed by isocitrate/methylisocitrate lyase: aceA (KGD83_18695).
5) Acetyl-CoA + Glyoxylate <=> (S)-Malate. (S)-Malate + CoA <=> Acetyl-CoA + H2O + Glyoxylate (R00472, EC 2.3.3.9). Catalysed by malate synthase: aceB (KGD83_22310).
6) (S)-Malate <=> Oxaloacetate. Reaction R00342 (KGD83_21870), as in step 10 of module M00009.

[Entner-Doudoroff pathway, glucose-6P => glyceraldehyde-3P + pyruvate (module M00008, complete in this genome)]
1) beta-D-Glucose 6-phosphate => D-Glucono-1,5-lactone 6-phosphate. Reaction R02736 (zwf, KGD83_10720), as in step 1 of module M00004.
2) D-Glucono-1,5-lactone 6-phosphate => 6-Phospho-D-gluconate. Reaction R02035 (pgl), as in step 2 of module M00004.
3) 6-Phospho-D-gluconate => 2-Dehydro-3-deoxy-6-phospho-D-gluconate. 6-Phospho-D-gluconate <=> 2-Dehydro-3-deoxy-6-phospho-D-gluconate + H2O (R02036, EC 4.2.1.12). Catalysed by phosphogluconate dehydratase: edd (KGD83_01450).
4) 2-Dehydro-3-deoxy-6-phospho-D-gluconate <=> D-Glyceraldehyde 3-phosphate + Pyruvate (R05605, EC 4.1.2.14). Catalysed by 2-dehydro-3-deoxyphosphogluconate aldolase / (4S)-4-hydroxy-2-oxoglutarate aldolase: eda (KGD83_01455), eda (KGD83_08700), KGD83_18940.

[Glycine cleavage system (module M00621, complete in this genome)]
1) Glycine + Lipoylprotein <=> [Protein]-S8-aminomethyldihydrolipoyllysine + CO2 (R03425, EC 1.4.4.2). Catalysed by glycine cleavage system P protein (glycine dehydrogenase): gcvP (KGD83_18440).
2) [Protein]-S8-aminomethyldihydrolipoyllysine + Tetrahydrofolate <=> Dihydrolipoylprotein + 5,10-Methylenetetrahydrofolate + Ammonia (R04125, EC 2.1.2.10). Catalysed by glycine cleavage system T protein (aminomethyltransferase): gcvT (KGD83_23655).
3) Dihydrolipoylprotein => Lipoylprotein. Dihydrolipoylprotein + NAD+ <=> Lipoylprotein + NADH + H+ (R03815, EC 1.8.1.4). Catalysed by dihydrolipoyl dehydrogenase: lpdA.
4) From the substrate of step 2: Glycine + Tetrahydrofolate => Ammonia + 5,10-Methylenetetrahydrofolate. Glycine + Tetrahydrofolate + NAD+ <=> 5,10-Methylenetetrahydrofolate + Ammonia + CO2 + NADH + H+ (R01221, EC 1.4.1.27). Catalysed by glycine cleavage system P protein (glycine dehydrogenase): gcvP; dihydrolipoyl dehydrogenase: lpdA; glycine cleavage system T protein (aminomethyltransferase): gcvT; glycine cleavage system H protein: gcvH (KGD83_20365), gcvH (KGD83_23660).

[Serine biosynthesis, glycerate-3P => serine (module M00020, complete in this genome)]
1) 3-Phospho-D-glycerate => 3-Phosphonooxypyruvate. 3-Phospho-D-glycerate + NAD+ <=> 3-Phosphonooxypyruvate + NADH + H+ (R01513, EC 1.1.1.95). Catalysed by D-3-phosphoglycerate dehydrogenase / 2-oxoglutarate reductase: serA (KGD83_24970).
2) 3-Phosphonooxypyruvate => O-Phospho-L-serine. O-Phospho-L-serine + 2-Oxoglutarate <=> 3-Phosphonooxypyruvate + L-Glutamate (R04173, EC 2.6.1.52). Catalysed by phosphoserine aminotransferase: KGD83_04395.
3) O-Phospho-L-serine => L-Serine. O-Phospho-L-serine + H2O <=> L-Serine + Orthophosphate (R00582, EC 3.1.3.3). Catalysed by phosphoserine phosphatase: serB (KGD83_28355).

[Propanoyl-CoA metabolism, propanoyl-CoA => succinyl-CoA (module M00741, complete in this genome)]
1) Propanoyl-CoA => (S)-Methylmalonyl-CoA. ATP + Propanoyl-CoA + HCO3- <=> ADP + Orthophosphate + (S)-Methylmalonyl-CoA (R01859, EC 6.4.1.3). Catalysed by acetyl-CoA/propionyl-CoA/long-chain acyl-CoA carboxylase, biotin carboxylase, biotin carboxyl carrier protein: KGD83_05515; propionyl-CoA/long-chain acyl-CoA carboxylase carboxyl transferase subunit: KGD83_05525; acyl-CoA carboxylase epsilon subunit: KGD83_05520.
2) (S)-Methylmalonyl-CoA => (R)-Methylmalonyl-CoA. (R)-Methylmalonyl-CoA <=> (S)-Methylmalonyl-CoA (R02765, EC 5.1.99.1). Catalysed by methylmalonyl-CoA/ethylmalonyl-CoA epimerase: mce (KGD83_24045).
3) (R)-Methylmalonyl-CoA <=> Succinyl-CoA (R00833, EC 5.4.99.2). Catalysed by methylmalonyl-CoA mutase: scpA (KGD83_27515), KGD83_27520.

[Reductive pentose phosphate cycle (Calvin cycle) (module M00165, partly present)]
1) CO2 + D-Ribulose 1,5-bisphosphate => 3-Phospho-D-glycerate. Reaction R00024. No gene is listed for this step.
2) 3-Phospho-D-glycerate <=> 3-Phospho-D-glyceroyl phosphate. Reaction R01512 (KGD83_10545), as in step 7 of module M00001.
3) 3-Phospho-D-glyceroyl phosphate <=> D-Glyceraldehyde 3-phosphate. Reaction R01061 (gap), as in step 6 of module M00001.
4) D-Glyceraldehyde 3-phosphate <=> Glycerone phosphate. Reaction R01015 (tpiA), as in step 5 of module M00001.
5) D-Glyceraldehyde 3-phosphate + Glycerone phosphate <=> D-Fructose 1,6-bisphosphate. Reaction R01068 (fbaA, KGD83_13800), as in step 4 of module M00001.
6) D-Fructose 1,6-bisphosphate => D-Fructose 6-phosphate. D-Fructose 1,6-bisphosphate + H2O <=> D-Fructose 6-phosphate + Orthophosphate (R00762, EC 3.1.3.11). Catalysed by fructose-1,6-bisphosphatase II: glpX (KGD83_25235).
7) D-Fructose 6-phosphate + D-Glyceraldehyde 3-phosphate <=> D-Erythrose 4-phosphate + D-Xylulose 5-phosphate. Reaction R01067 (KGD83_05215, KGD83_05220, KGD83_10730, KGD83_13075, KGD83_13080), as in step 8 of module M00004.
8) D-Erythrose 4-phosphate + Glycerone phosphate => Sedoheptulose 1,7-bisphosphate. Sedoheptulose 1,7-bisphosphate <=> Glycerone phosphate + D-Erythrose 4-phosphate (R01829, EC 4.1.2.13). Catalysed by fructose-bisphosphate aldolase, class II: fbaA, KGD83_13800.
9) From the product of step 7: D-Erythrose 4-phosphate + D-Fructose 6-phosphate <=> Sedoheptulose 7-phosphate + D-Glyceraldehyde 3-phosphate. Reaction R08575 (tal), as in step 7 of module M00004.
10) From the product of step 8: Sedoheptulose 1,7-bisphosphate => Sedoheptulose 7-phosphate. Reaction R01845. No gene is listed for this step.
11) Sedoheptulose 7-phosphate + D-Glyceraldehyde 3-phosphate <=> D-Ribose 5-phosphate + D-Xylulose 5-phosphate. Reaction R01641 (KGD83_05215, KGD83_05220, KGD83_10730, KGD83_13075, KGD83_13080), as in step 6 of module M00004.
12) D-Ribose 5-phosphate <=> D-Ribulose 5-phosphate. Reaction R01056 (KGD83_08030), as in step 5 of module M00004.
13) From the product of step 11: D-Xylulose 5-phosphate <=> D-Ribulose 5-phosphate. Reaction R01529 (rpe), as in step 4 of module M00004.
14) D-Ribulose 5-phosphate => D-Ribulose 1,5-bisphosphate. Reaction R01523. No gene is listed for this step.

[Reductive citrate cycle (Arnon-Buchanan cycle) (module M00173, partly present)]
1) Acetyl-CoA <=> Pyruvate. 2 Reduced ferredoxin + Acetyl-CoA + CO2 + 2 H+ <=> 2 Oxidized ferredoxin + Pyruvate + CoA (R01196, EC 1.2.7.11). Catalysed by 2-oxoglutarate/2-oxoacid ferredoxin oxidoreductase subunit alpha: KGD83_26310; 2-oxoglutarate/2-oxoacid ferredoxin oxidoreductase subunit beta: KGD83_26315.
2) Pyruvate => Phosphoenolpyruvate. ATP + Pyruvate + Orthophosphate <=> AMP + Phosphoenolpyruvate + Diphosphate (R00206, EC 2.7.9.1). Catalysed by pyruvate, orthophosphate dikinase: ppdK (KGD83_22000).
3) Phosphoenolpyruvate => Oxaloacetate. Orthophosphate + Oxaloacetate <=> H2O + Phosphoenolpyruvate + CO2 (R00345, EC 4.1.1.31). Catalysed by phosphoenolpyruvate carboxylase: KGD83_05530.
  Alternative to steps 2-3: Pyruvate => Oxaloacetate. ATP + Pyruvate + HCO3- <=> ADP + Orthophosphate + Oxaloacetate (R00344, EC 6.4.1.1). Catalysed by pyruvate carboxylase: KGD83_19785.
4) Oxaloacetate <=> (S)-Malate. Reaction R00342 (KGD83_21870), as in step 10 of module M00009.
5) (S)-Malate <=> Fumarate. Reaction R01082 (KGD83_25270), as in step 9 of module M00009.
6) Fumarate <=> Succinate. Reaction R02164 (KGD83_05570, KGD83_05590, KGD83_05565, KGD83_05595, KGD83_05585), as in step 8 of module M00009.
7) Succinate <=> Succinyl-CoA. Reaction R00405 (sucD, sucC), as in step 7 of module M00009.
8) Succinyl-CoA <=> 2-Oxoglutarate. Reaction R01197 (KGD83_26310, KGD83_26315), as in the alternative to steps 4-5 of module M00009.
9) 2-Oxoglutarate <=> Isocitrate. Reaction R00267 (KGD83_05430), as in step 3 of module M00009.
10) Isocitrate => cis-Aconitate. Reaction R01900 (acnA, KGD83_27090), as in step 2 of module M00009.
11) cis-Aconitate => Citrate. Reaction R01325 (acnA, KGD83_27090), as in step 2 of module M00009.
12) Citrate => (3S)-Citryl-CoA. Reaction R01322. No gene is listed for this step.
13) (3S)-Citryl-CoA => Oxaloacetate + Acetyl-CoA. Reaction R00354. No gene is listed for this step.

[Further reactions]
  Acetyl-CoA => Malonyl-CoA. ATP + Acetyl-CoA + HCO3- <=> ADP + Orthophosphate + Malonyl-CoA (R00742, EC 6.4.1.2). Catalysed by acetyl-CoA/propionyl-CoA/long-chain acyl-CoA carboxylase, biotin carboxylase, biotin carboxyl carrier protein: KGD83_05515.
  Acetoacetyl-CoA <=> Acetyl-CoA. 2 Acetyl-CoA <=> CoA + Acetoacetyl-CoA (R00238, EC 2.3.1.9). Catalysed by acetyl-CoA C-acetyltransferase: KGD83_04435, KGD83_24040, KGD83_25400.
  (2S)-Ethylmalonyl-CoA <=> (2R)-Ethylmalonyl-CoA (R09979, EC 5.1.99.1). Catalysed by methylmalonyl-CoA/ethylmalonyl-CoA epimerase: mce.
  Hydrogen peroxide => Oxygen. 2 Hydrogen peroxide <=> Oxygen + 2 H2O (R00009, EC 1.11.1.6). Catalysed by catalase: KGD83_00710, KGD83_02200, KGD83_12000.
  Glycine => L-Serine. 5,10-Methylenetetrahydrofolate + Glycine + H2O <=> Tetrahydrofolate + L-Serine (R00945, EC 2.1.2.1). Catalysed by glycine hydroxymethyltransferase: KGD83_23665.
  (S)-Malate <=> Pyruvate. (S)-Malate + NAD+ <=> Pyruvate + CO2 + NADH + H+ (R00214, EC 1.1.1.38). Catalysed by malate dehydrogenase (oxaloacetate-decarboxylating): KGD83_06785, KGD83_23990.
  Acetate <=> Acetyl phosphate. ATP + Acetate <=> ADP + Acetyl phosphate (R00315, EC 2.7.2.1). Catalysed by acetate kinase: KGD83_14565.
  Acetate => Acetyl-CoA. ATP + Acetate + CoA <=> AMP + Diphosphate + Acetyl-CoA (R00235, EC 6.2.1.1). Catalysed by acetyl-CoA synthetase: acs (KGD83_00040), KGD83_14550, KGD83_19375, KGD83_23640.
  10-Formyltetrahydrofolate => 5,10-Methenyltetrahydrofolate. 5,10-Methenyltetrahydrofolate + H2O <=> 10-Formyltetrahydrofolate + H+ (R01655, EC 3.5.4.9). Catalysed by methylenetetrahydrofolate dehydrogenase (NADP+) / methenyltetrahydrofolate cyclohydrolase: KGD83_05415.
  5,10-Methenyltetrahydrofolate => 5,10-Methylenetetrahydrofolate. 5,10-Methylenetetrahydrofolate + NADP+ <=> 5,10-Methenyltetrahydrofolate + NADPH (R01220, EC 1.5.1.5). Catalysed by methylenetetrahydrofolate dehydrogenase (NADP+) / methenyltetrahydrofolate cyclohydrolase: KGD83_05415.
  5,10-Methylenetetrahydrofolate => 5-Methyltetrahydrofolate. 5-Methyltetrahydrofolate + NAD+ <=> 5,10-Methylenetetrahydrofolate + NADH + H+ (R07168, EC 1.5.1.54). Catalysed by methylenetetrahydrofolate reductase (NADH): metF (KGD83_10070).
  Propanoyl-CoA => Propenoyl-CoA. Propanoyl-CoA + Oxygen <=> Propenoyl-CoA + Hydrogen peroxide (R12356, EC 1.3.3.6). Catalysed by acyl-CoA oxidase: KGD83_09510.
  3-Oxopropanoate => Acetyl-CoA. 3-Oxopropanoate + CoA + NAD+ <=> Acetyl-CoA + CO2 + NADH + H+ (R00705, EC 1.2.1.18, 1.2.1.27). Catalysed by malonate-semialdehyde dehydrogenase (acetylating) / methylmalonate-semialdehyde dehydrogenase: KGD83_06860.
  3-Oxopropanoate => Acetyl-CoA. 3-Oxopropanoate + CoA + NADP+ <=> Acetyl-CoA + CO2 + NADPH + H+ (R00706, EC 1.2.1.18). Catalysed by malonate-semialdehyde dehydrogenase (acetylating) / methylmalonate-semialdehyde dehydrogenase: KGD83_06860.
  2-Dehydro-3-deoxy-D-gluconate => 2-Dehydro-3-deoxy-6-phospho-D-gluconate. ATP + 2-Dehydro-3-deoxy-D-gluconate <=> ADP + 2-Dehydro-3-deoxy-6-phospho-D-gluconate (R01541, EC 2.7.1.45). Catalysed by 2-dehydro-3-deoxygluconokinase: KGD83_08710, KGD83_18945, KGD83_27620.
  O-Acetyl-L-serine + Hydrogen sulfide => L-Cysteine. O-Acetyl-L-serine + Hydrogen sulfide <=> L-Cysteine + Acetate (R00897, EC 2.5.1.47). Catalysed by cysteine synthase: KGD83_08570, KGD83_12340, KGD83_13315.
  D-Ribose 5-phosphate <=> 5-Phospho-alpha-D-ribose 1-diphosphate. ATP + D-Ribose 5-phosphate <=> AMP + 5-Phospho-alpha-D-ribose 1-diphosphate (R01049, EC 2.7.6.1). Catalysed by ribose-phosphate pyrophosphokinase: KGD83_05285.
  (Z)-But-2-ene-1,2,3-tricarboxylate <=> (2S,3R)-3-Hydroxybutane-1,2,3-tricarboxylate. (2S,3R)-3-Hydroxybutane-1,2,3-tricarboxylate <=> (Z)-But-2-ene-1,2,3-tricarboxylate + H2O (R04425, EC 4.2.1.99). Catalysed by aconitate hydratase A / 2-methylisocitrate dehydratase: acnA.
  Pyruvate => Acetyl-CoA. Pyruvate + CoA + NAD+ <=> Acetyl-CoA + CO2 + NADH + H+ (R00209, EC 1.2.1.104). Catalysed by pyruvate dehydrogenase E1 component subunit alpha: pdhA (KGD83_01130); pyruvate dehydrogenase E1 component subunit beta: KGD83_01125; dihydrolipoyl dehydrogenase: lpdA; pyruvate dehydrogenase E2 component (dihydrolipoyllysine-residue acetyltransferase): KGD83_01120, sucB (KGD83_20890).
  Butanoyl-CoA => Crotonoyl-CoA. Butanoyl-CoA + FAD <=> FADH2 + Crotonoyl-CoA (R01175, EC 1.3.3.6). Catalysed by acyl-CoA oxidase: KGD83_09510.
  (S)-3-Hydroxybutanoyl-CoA <=> Acetoacetyl-CoA. (S)-3-Hydroxybutanoyl-CoA + NADP+ <=> Acetoacetyl-CoA + NADPH + H+ (R01976, EC 1.1.1.157). Catalysed by 3-hydroxybutyryl-CoA dehydrogenase: KGD83_13130, KGD83_24065.
  2-Oxoglutarate => Succinyl-CoA. 2-Oxoglutarate + CoA + NAD+ <=> Succinyl-CoA + CO2 + NADH + H+ (R08549, EC 1.2.1.105). Catalysed by dihydrolipoyl dehydrogenase: lpdA; multifunctional 2-oxoglutarate metabolism enzyme: KGD83_06805.
  alpha-D-Glucose 6-phosphate <=> beta-D-Fructose 6-phosphate (R02740, EC 5.3.1.9). Catalysed by glucose-6-phosphate isomerase: pgi.
  L-Serine => Ammonia + Pyruvate. L-Serine <=> Pyruvate + Ammonia (R00220, EC 4.3.1.17, 4.3.1.19). Catalysed by L-serine dehydratase: KGD83_23670; threonine dehydratase: KGD83_16880.
  Formate => CO2. Formate + NAD+ <=> H+ + CO2 + NADH (R00519, EC 1.17.1.9). Catalysed by formate dehydrogenase major subunit: KGD83_00705; formate dehydrogenase iron-sulfur subunit: KGD83_00700.
  D-Gluconic acid => 6-Phospho-D-gluconate. ATP + D-Gluconic acid <=> ADP + 6-Phospho-D-gluconate (R01737, EC 2.7.1.12). Catalysed by gluconokinase: KGD83_06995.
  Formaldehyde => Formate. Formaldehyde + NAD+ + H2O <=> Formate + NADH + H+ (R00604, EC 1.2.1.46). Catalysed by glutathione-independent formaldehyde dehydrogenase: fdhA (KGD83_03500).
  Formaldehyde => Formate. S-(Hydroxymethyl)glutathione + NAD+ <=> S-Formylglutathione + NADH + H+ (R06983, EC 1.1.1.284). Catalysed by S-(hydroxymethyl)glutathione dehydrogenase / alcohol dehydrogenase: KGD83_14320.

[Other genes on the map]
  KGD83_12015: glucose 1-dehydrogenase [K22969; EC 1.1.1.47]

[Modules complete in this genome]
  Serine biosynthesis, glycerate-3P => serine (M00020)
  Citrate cycle, first carbon oxidation, oxaloacetate => 2-oxoglutarate (M00010)
  Citrate cycle, second carbon oxidation, 2-oxoglutarate => oxaloacetate (M00011)
  Glyoxylate cycle (M00012)
  Glycolysis, core module involving three-carbon compounds (M00002)
  Pentose phosphate pathway (Pentose phosphate cycle) (M00004)
  PRPP biosynthesis, ribose-5P => PRPP (M00005)
  Pentose phosphate pathway, oxidative phase, glucose-6P => ribulose-5P (M00006)
  Glycolysis (Embden-Meyerhof pathway), glucose => pyruvate (M00001)
  Pentose phosphate pathway, non-oxidative phase, fructose-6P => ribose-5P (M00007)
  Entner-Doudoroff pathway, glucose-6P => glyceraldehyde-3P + pyruvate (M00008)
  Citrate cycle (TCA cycle, Krebs cycle) (M00009)
  Propanoyl-CoA metabolism, propanoyl-CoA => succinyl-CoA (M00741)
  Glycine cleavage system (M00621)
  CAM (Crassulacean acid metabolism), dark (M00168)
  Pyruvate oxidation, pyruvate => acetyl-CoA (M00307)
